Cardiolipin Biosynthesis CL(18:1(9Z)/20:4(5Z,8Z,11Z,14Z)/18:1(9Z)/20:5(5Z,8Z,11Z,14Z,17Z)) (SMP0293042)

Organism: Mus musculus
Category: Metabolite Pathway / Metabolic

Summary:
Cardiolipin (CL) is an important component of the inner mitochondrial membrane where it constitutes about 20% of the total lipid composition. It is essential for the optimal function of numerous enzymes that are involved in mitochondrial energy metabolism (Wikipedia). Cardiolipin biosynthesis occurs mainly in the mitochondria, but there also exists an alternative synthesis route for CDP-diacylglycerol that takes place in the endoplasmic reticulum. This second route may supplement this pathway. All membrane-localized enzymes are coloured dark green in the image. First, dihydroxyacetone phosphate (or glycerone phosphate) from glycolysis is used by the cytosolic enzyme glycerol-3-phosphate dehydrogenase [NAD(+)] to synthesize sn-glycerol 3-phosphate. Second, the mitochondrial outer membrane enzyme glycerol-3-phosphate acyltransferase esterifies an acyl-group to the sn-1 position of sn-glycerol 3-phosphate to form 1-acyl-sn-glycerol 3-phosphate (lysophosphatidic acid or LPA). Third, the enzyme 1-acyl-sn-glycerol-3-phosphate acyltransferase converts LPA into phosphatidic acid (PA or 1,2-diacyl-sn-glycerol 3-phosphate) by esterifying an acyl-group to the sn-2 position of the glycerol backbone. PA is then transferred to the inner mitochondrial membrane to continue cardiolipin synthesis. Fourth, magnesium-dependent phosphatidate cytidylyltransferase catalyzes the conversion of PA into CDP-diacylglycerol. Fifth, CDP-diacylglycerol--glycerol-3-phosphate 3-phosphatidyltransferase synthesizes phosphatidylglycerophosphate (PGP). Sixth, phosphatidylglycerophosphatase and protein-tyrosine phosphatase dephosphorylates PGP to form phosphatidylglycerol (PG). Last, cardiolipin synthase catalyzes the synthesis of cardiolipin by transferring a phosphatidyl group from a second CDP-diacylglycerol to PG. It requires a divalent metal cation cofactor.

Reactions among these elements:
1. Dihydroxyacetone phosphate + NADH => Glycerol 3-phosphate + NAD; enzyme: Glycerol-3-phosphate dehydrogenase [NAD(+)], cytoplasmic (Gpd1)
2. Oleoyl-CoA + Glycerol 3-phosphate => Coenzyme A + LysoPA(18:1(9Z)/0:0); enzyme: Glycerol-3-phosphate acyltransferase (Gpam), glycerol-3-phosphate acyltransferase
3. LysoPA(18:1(9Z)/0:0) + Arachidonyl-CoA => PA(18:1(9Z)/20:4(5Z,8Z,11Z,14Z)) + Coenzyme A; enzyme: 1-Acyl-sn-glycerol-3-phosphate acyltransferase epsilon (Agpat5)
4. Cytidine triphosphate + PA(18:1(9Z)/20:4(5Z,8Z,11Z,14Z)) => Pyrophosphate + CDP-DG(18:1(9Z)/20:4(5Z,8Z,11Z,14Z)); enzyme: Phosphatidate cytidylyltransferase 2 (Cds2)
5. CDP-DG(18:1(9Z)/20:4(5Z,8Z,11Z,14Z)) + Glycerol 3-phosphate => PGP(18:1(9Z)/20:4(5Z,8Z,11Z,14Z)) + Cytidine monophosphate; enzyme: CDP-diacylglycerol--glycerol-3-phosphate 3-phosphatidyltransferase, mitochondrial (Pgs1)

Proteins:
Glycerol-3-phosphate dehydrogenase [NAD(+)], cytoplasmic (Gpd1, P13707); Glycerol-3-phosphate dehydrogenase [NAD(+)], cytoplasmic (Gpd1, Q5DTS5); 1-Acyl-sn-glycerol-3-phosphate acyltransferase epsilon (Agpat5, Q9D1E8); 1-acyl-sn-glycerol-3-phosphate acyltransferase epsilon (Agpat5, Q8CGN6); Phosphatidate cytidylyltransferase 2 (Cds2, Q99L43); Phosphatidate cytidylyltransferase 2 (Cds2, Q6NSU1); CDP-diacylglycerol--glycerol-3-phosphate 3-phosphatidyltransferase, mitochondrial (Pgs1, Q8BHF7); CDP-diacylglycerol--glycerol-3-phosphate 3-phosphatidyltransferase, mitochondrial (Pgs1, Q8R4R7); Phosphatidylglycerophosphatase and protein-tyrosine phosphatase 1 (Ptpmt1, Q66GT5); Phosphatidylglycerophosphatase and protein-tyrosine phosphatase 1 (Ptpmt1, Q9D622); Glycerol-3-phosphate acyltransferase; Cardiolipin synthase

Genes in the diagram:
Gpam, Crls1

Metabolites:
Arachidonyl-CoA; CDP-DG(18:1(9Z)/20:4(5Z,8Z,11Z,14Z)); CDP-DG(18:1(9Z)/20:5(5Z,8Z,11Z,14Z,17Z)); Coenzyme A; Cytidine monophosphate; Cytidine triphosphate; Dihydroxyacetone phosphate; Glycerol 3-phosphate; Hydrogen Ion; LysoPA(18:1(9Z)/0:0); NAD; NADH; Oleoyl-CoA; PA(18:1(9Z)/20:4(5Z,8Z,11Z,14Z)); PG(16:0/16:0); PGP(18:1(9Z)/20:4(5Z,8Z,11Z,14Z)); Phosphate; Pyrophosphate; Water

References:
PMID 3027100, PMID 3755721, PMID 3015943, PMID 1721057, PMID 16682971, PMID 16141072